Xenobiotics metabolism in Enterococcus casseliflavus EC20
Subsystem of AGORA2 Enterococcus casseliflavus EC20, a genome-scale metabolic model of Enterococcus casseliflavus EC20, version 2.01. It holds 32 reactions and 38 genes.

- Aldophosphamide + H+ + NADH <-> Alcophosphamide + NAD+ in the cytosol. alcophosphamide:NAD+ oxidoreductase, encoded by ECBG_RS0103230 or WP_050979034.1 or WP_015509899.1 or ECBG_RS0107130 or ECBG_RS0114070 or ECBG_RS0104395 or WP_015509288.1 or WP_015509654.1 or ECBG_RS0104990 or ECBG_RS0108155.
- H2O + NAD+ + o-Formylbenzoic acid <-> 2 H+ + NADH + Phthalate in the cytosol. 2-carboxybenzaldehyde dehydrogenase, encoded by WP_015510328.1 or ECBG_RS0108860.
- cis-3-Chloro-2-propene-1-ol + NAD+ <-> cis-3-Chloroallyl aldehyde + H+ + NADH in the cytosol. cis-3-Chloro-2-propene-1-ol:NAD+ oxidoreductase, encoded by WP_015509899.1 or ECBG_RS0107130 or ECBG_RS0103230 or WP_050979034.1 or ECBG_RS0108155 or ECBG_RS0104395 or ECBG_RS0114070 or WP_015509654.1 or ECBG_RS0104990 or WP_015509288.1.
- Cyclopropylmelamine + H2O + H+ <-> N-Cyclopropylammeline + Ammonium in the cytosol. Cyromazine hydrolase, encoded by ECBG_RS0104580.
- N-Cyclopropylammeline + H2O + H+ <-> N-Cyclopropylammelide + Ammonium in the cytosol. N-Cyclopropylammeline Hydrolase, encoded by ECBG_RS0104580.
- N-Cyclopropylammelide + H2O + H+ <-> Cyanuric acid + Cyclopropylamine in the cytosol. N-Cyclopropylammelide Hydrolase, encoded by ECBG_RS0104580.
- Cephalosporin C + H2O <-> Acetate + Deacetylcephalosporin C + H+ in the cytosol. Cephalosporin-C acetylhdrolase, encoded by WP_034869977.1.
- Dichloromethane + H2O <-> 2 Hydrochloric Acid + formaldehyde in the cytosol. Dichloromethane chloride-lyase (chloride-hydrolysing), encoded by ECBG_RS0105610 or ECBG_RS0104455 or WP_015509976.1.
- formaldehyde + Mycothiol + NAD+ <-> H+ + NADH + S-Formylmycothiol in the cytosol. formaldehyde:NAD+ oxidoreductase (mycothiol-formylating), encoded by WP_015510328.1 or ECBG_RS0108860.
- 2,3-Dihydroxybenzenesulfonate + H2O + O2 -> 2-Hydroxymuconate + 3 H+ + Sulfite in the cytosol. 2,3-dihydroxybenzenesulfonate 2,3-dioxygenase, encoded by ECBG_RS0103265 or WP_015509661.1.
- 5,6-Dihydro-5-fluorouracil + H2O <-> alpha-Fluoro-beta-ureidopropionic acid + H+ in the cytosol. 5,6-dihydro-5-fluorouracil amidohydrolase, encoded by ECBG_RS0104730.
- 5-Deoxy-5-fluorocytidine + H2O + H+ <-> 5-Deoxy-5-fluorouridine + Ammonium in the cytosol. 5-deoxy-5-fluorocytidine aminohydrolase, encoded by ECBG_RS0101940.
- N-Formimino-L-aspartate <-> H2O + Imidazolone acetate in the cytosol. N-Formimino-L-aspartate hydroxylase, encoded by ECBG_RS0107955.
- H2O + N-Formimino-L-aspartate <-> N-Formyl-L-aspartate + Ammonium in the cytosol. N-Formimino-L-aspartate iminohydrolase, encoded by ECBG_RS0116065.
- 5-Fluorouracil + H+ + 5-Phospho-alpha-D-ribose 1-diphosphate <-> 5-Fluorouridine monophosphate + Diphosphate in the cytosol. 5-fluorouridine monophosphate:diphosphate phospho-alpha-D-ribosyl-transferase, encoded by WP_015509887.1 or ECBG_RS0104880.
- epsilon-Caprolactam + H2O <-> 6-Aminohexanoate in the cytosol. 2-Hydroxy-cyclohexan-1-one amidohydrolase, encoded by ECBG_RS0107955.
- Chloral Hydrate + H+ + NADH -> Trichloroethanol + H2O + NAD+ in the cytosol. Trichloroethanol:NAD+ Oxidoreductase (EC 1.1.1.1), encoded by ECBG_RS0104990 or WP_015509654.1 or WP_015509288.1 or ECBG_RS0104395 or ECBG_RS0114070 or ECBG_RS0108155 or WP_050979034.1 or ECBG_RS0103230 or ECBG_RS0107130 or WP_015509899.1. KEGG R07105.
- 2-Hydroxy-4-hydroxymethyl-benzaldehyde + H2O + NAD+ <-> 4-Hydroxymethylsalicylate + 2 H+ + NADH in the cytosol. 4-Hydroxymethylsalicylaldehyde: NAD+ Oxidoreductase, encoded by ECBG_RS0108860 or WP_015510328.1.
- 1-Hydroxy-2-naphthaldehyde + H2O + NAD+ <-> 1-Hydroxy-2-naphthoate + 2 H+ + NADH in the cytosol. 1-Hydroxy-2-naphthaldehyde: NAD+ Oxidoreductase, encoded by WP_015510328.1 or ECBG_RS0108860.
- 4-Hydroxy-5-phenyltetrahydro-1,3-oxazin-2-one + NAD+ <-> 5-Phenyl-1,3-oxazinane-2,4-dione + H+ + NADH in the cytosol. 4-hydroxy-5-phenyltetrahydro-1,3-oxazin-2-one:NAD+ oxidoreductase, encoded by WP_015509899.1 or ECBG_RS0107130 or ECBG_RS0103230 or WP_050979034.1 or ECBG_RS0108155 or ECBG_RS0104395 or ECBG_RS0114070 or WP_015509288.1 or WP_015509654.1 or ECBG_RS0104990.
- ATP + Deoxy-5-methylcytidylate <-> 5-Methyldeoxycytidine diphosphate + ADP in the cytosol. ATP:5-methyldeoxycytidine-5-phosphate phosphotransferase, encoded by WP_005229433.1.
- H2O + 2-Hydroxy-3-methylbenzaldehyde + NAD+ <-> 3-Methylsalicylate + 2 H+ + NADH in the cytosol. 3-Methylsalicylaldehyde: NAD+ Oxidoreductase, encoded by WP_015510328.1 or ECBG_RS0108860.
- 1-Naphthaldehyde + H2O + NAD+ <-> alpha-Naphthoic acid + 2 H+ + NADH in the cytosol. 1-Naphthaldehyde: NAD+ Oxidoreductase, encoded by WP_015510328.1 or ECBG_RS0108860.
- 2-Naphthaldehyde + H2O + NAD+ <-> beta-Naphthoic acid + 2 H+ + NADH in the cytosol. 2-Naphthaldehyde: NAD+ Oxidoreductase, encoded by WP_015510328.1 or ECBG_RS0108860.
- H2O + Penicillin <-> H+ + Penicilloic acid in the cytosol. Penicillin hydrolase, encoded by ECBG_RS0104730.
- H2O + Penicillin G -> Benzylpenicilloic acid + H+ in the cytosol. Penicillin G Hydrolase, encoded by ECBG_RS0104730.
- 2-Phenyl-1,3-propanediol monocarbamate + NAD+ <-> 3-Carbamoyl-2-phenylpropionaldehyde + H+ + NADH in the cytosol. 2-phenyl-1,3-propanediol monocarbamate:NAD+ oxidoreductase, encoded by WP_015509654.1 or WP_015509288.1 or ECBG_RS0104990 or ECBG_RS0104395 or ECBG_RS0114070 or ECBG_RS0108155 or WP_050979034.1 or ECBG_RS0103230 or ECBG_RS0107130 or WP_015509899.1.
- ATP + Streptomycin <-> ADP + Streptomycin 6-phosphate in the cytosol. ATP:streptomycin 6-phosphotransferase, encoded by WP_050979018.1 or ECBG_RS0109305 or WP_034870133.1 or ECBG_RS16380.
- H2O + Triacetate lactone <-> Triacetate in the cytosol. Triacetolactone lactonohydrolase, encoded by ECBG_RS0114325.
- NAD+ + trans-3-Chloro-2-propene-1-ol <-> H+ + NADH + trans-3-Chloroallyl aldehyde in the cytosol. trans-3-Chloro-2-propene-1-ol:NAD+ oxidoreductase, encoded by WP_050979034.1 or ECBG_RS0103230 or ECBG_RS0107130 or WP_015509899.1 or WP_015509654.1 or WP_015509288.1 or ECBG_RS0104990 or ECBG_RS0114070 or ECBG_RS0104395 or ECBG_RS0108155.
- 6-Thioinosine 5-monophosphate + H2O + NAD+ <-> 6-Thioxanthine 5-monophosphate + H+ + NADH in the cytosol. 6-thioinosine 5-monophosphate:NAD+ oxidoreductase, encoded by guaB.
- ATP + Viomycin <-> ADP + H+ + O-Phosphoviomycin in the cytosol. ATP:viomycin O-phosphotransferase, encoded by WP_015509640.1 or WP_010748046.1 or WP_015509499.1 or WP_010748185.1 or ECBG_RS0102265 or WP_015509963.1.

Genes: ECBG_RS0103230, WP_050979034.1, WP_015509899.1, ECBG_RS0107130, ECBG_RS0114070, ECBG_RS0104395, WP_015509288.1, WP_015509654.1, ECBG_RS0104990, ECBG_RS0108155, WP_015510328.1, ECBG_RS0108860, ECBG_RS0104580, WP_034869977.1, ECBG_RS0105610, ECBG_RS0104455, WP_015509976.1, ECBG_RS0103265, WP_015509661.1, ECBG_RS0104730, ECBG_RS0101940, ECBG_RS0107955, ECBG_RS0116065, WP_015509887.1, ECBG_RS0104880, WP_005229433.1, WP_050979018.1, ECBG_RS0109305, WP_034870133.1, ECBG_RS16380, ECBG_RS0114325, guaB, WP_015509640.1, WP_010748046.1, WP_015509499.1, WP_010748185.1, ECBG_RS0102265, WP_015509963.1